One subsystem of results_no_weight_file (opencobra/cobratoolbox), a genome-scale metabolic model of Escherichia coli str. K-12 substr. MG1655: 3 reactions.
The model file names no subsystems; reactions are grouped by the subsystem or pathway that their identifiers have in BiGG, VMH, KEGG or MetaCyc, so a group may be only a fragment of its pathway.

1. Superoxide:superoxide oxidoreductase
   2 H+ + 2 Superoxide anion <=> h2o2 + O2  (cytosol)

2. Superoxide:superoxide oxidoreductase
   2 H+ + 2 Superoxide anion <=> h2o2 + O2  (extracellular space)

3. Superoxide:superoxide oxidoreductase
   2 H+ + 2 Superoxide anion <=> h2o2 + O2  (periplasm)

Subsystem: superoxide radicals degradation